Organism: Porphyromonas uenonis DSM 23387 = JCM 13868
Category: Metabolite Pathway / Metabolic
Propagated by homology from SMP0001771

Description:
Phospholipids are membrane components in E. coli. The major phospholipids of E. coli are phosphatidylethanolamine, phosphatidylglycerol, and cardiolipin. All phospholipids contain sn-glycerol-3-phosphate esterified with fatty acids at the sn-1 and sn-2 positions. The reaction starts from a glycerone phosphate (dihydroxyacetone phosphate) produced in glycolysis. The glycerone phosphate is transformed into an sn-glycerol 3-phosphate (glycerol 3 phosphate) by NADPH-driven glycerol-3-phosphate dehydrogenase. sn-Glycerol 3-phosphate is transformed to a 1-acyl-sn-glycerol 3-phosphate (lysophosphatidic acid). This can be achieved by an sn-glycerol-3-phosphate acyltransferase that interacts either with a long-chain acyl-CoA or with an acyl-[acp]. The 1-acyl-sn-glycerol 3-phosphate is transformed into a 1,2-diacyl-sn-glycerol 3-phosphate (phosphatidic acid) through a 1-acylglycerol-3-phosphate O-acyltransferase. This compound is then converted into a CPD-diacylglycerol through a CTP phosphatidate cytididyltransferase. CPD-diacylglycerol can be transformed either into an L-1-phosphatidylserine or an L-1-phosphatidylglycerol-phosphate through a phosphatidylserine synthase or a phosphatidylglycerophosphate synthase, respectively. The L-1-phosphatidylserine transforms into L-1-phosphatidylethanolamine through a phosphatidylserine decarboxylase. On the other hand, L-1-phosphatidylglycerol-phosphate gets transformed into an L-1-phosphatidyl-glycerol through a phosphatidylglycerophosphatase. These 2 products combine to produce a cardiolipin and an ethanolamine. The L-1 phosphatidyl-glycerol can also interact with cardiolipin synthase resulting in a glycerol and a cardiolipin.

Pathway: Phospholipid Biosynthesis CL(10:0/18:1(9Z)/10:0/18:1(9Z)) (SMP0559403)